One subsystem of AGORA2 Selenomonas noxia ATCC 43541, a genome-scale metabolic model of Selenomonas noxia ATCC 43541, version 2.01: 90 reactions and 8 genes.

- 14-methyl-hexa-decanoyl-ACP + CoA ⇌ acyl carrier protein + fa12coa,Anteiso-C17:0 CoA Anteisoheptadecanoyl-CoA in the cytosol. 14-methyl-hexa-decanoyl-ACP[acyl-carrier-protein] transferase (EC 2.3.1.180), encoded by fabD [HMPREF7545_RS09400].
- 2-methylbutanoyl-CoA(4-) + acyl carrier protein ⇌ 2-methylbutanoyl-ACP,2-methylbutyryl-ACP + CoA in the cytosol. 2-methylbutanoyl-CoA[acyl-carrier-protein] transferase (EC 2.3.1.180), encoded by fabD [HMPREF7545_RS09400].
- 12-methyl-tetra-decanoyl-ACP + CoA ⇌ acyl carrier protein + fa4coa,Anteiso-C15:0 CoA Anteisopentadecanoyl-CoA in the cytosol. 12-methyl-tetra-decanoyl-ACP[acyl-carrier-protein] transferase (EC 2.3.1.180), encoded by fabD [HMPREF7545_RS09400].
- acyl carrier protein + isobutyryl-CoA(4-) ⇌ 2-methylpropionyl-ACP,isobutyryl-ACP + CoA in the cytosol. 2-methylpropionyl-CoA[acyl-carrier-protein] transferase (EC 2.3.1.180), encoded by fabD [HMPREF7545_RS09400].
- 14-methyl-pentadecanoyl-ACP + CoA ⇌ acyl carrier protein + fa6coa,Iso-C16:0 CoA Isohexadecanoyl-CoA in the cytosol. 14-methyl-pentadecanoyl-ACP[acyl-carrier-protein] transferase (EC 2.3.1.180), encoded by fabD [HMPREF7545_RS09400].
- 15-methyl-hexa-decanoyl-ACP + CoA ⇌ acyl carrier protein + fa11coa, Iso-C17:0 CoA Isoheptadecanoyl-CoA in the cytosol. 15-methyl-hexa-decanoyl-ACP[acyl-carrier-protein] transferase (EC 2.3.1.180), encoded by fabD [HMPREF7545_RS09400].
- 13-methyl-tetra-decanoyl-ACP + CoA ⇌ acyl carrier protein + fa3coa,Iso-C15:0 CoA Isopentadecanoyl-CoA in the cytosol. 13-methyl-tetra-decanoyl-ACP[acyl-carrier-protein] transferase (EC 2.3.1.180), encoded by fabD [HMPREF7545_RS09400].
- 12-methyl-tridecanoyl-ACP + CoA ⇌ acyl carrier protein + fa1coa,Iso-C14:0 CoA Isotetradecanoyl-CoA in the cytosol. 12-methyl-tridecanoyl-ACP[acyl-carrier-protein] transferase (EC 2.3.1.180), encoded by fabD [HMPREF7545_RS09400].
- acyl carrier protein + Isovaleryl-CoA ⇌ 3-methylbutanoyl-ACP,isovaleryl-ACP + CoA in the cytosol. 3-methylbutanoyl-CoA[acyl-carrier-protein] transferase (EC 2.3.1.180), encoded by fabD [HMPREF7545_RS09400].
- CoA + Palmitoyl-ACP (n-C16:0ACP) ⇌ acyl carrier protein + Palmitoyl-CoA (n-C16:0CoA) in the cytosol. hexadecanoyl-ACP[acyl-carrier-protein] transferase (EC 2.3.1.180), encoded by fabD [HMPREF7545_RS09400].
- CoA + Octadecanoyl-ACP (n-C18:0ACP) ⇌ acyl carrier protein + Stearoyl-CoA (n-C18:0CoA) in the cytosol. stearyl-ACP[acyl-carrier-protein] transferase (EC 2.3.1.180), encoded by fabD [HMPREF7545_RS09400].
- CoA + Myristoyl-ACP (n-C14:0ACP) ⇌ acyl carrier protein + Tetradecanoyl-CoA (n-C14:0CoA) in the cytosol. tetradecanoyl-ACP[acyl-carrier-protein] transferase (EC 2.3.1.180), encoded by fabD [HMPREF7545_RS09400].
- 1-tetradecanoyl-sn-glycerol 3-phosphate + Tetradecanoyl-CoA (n-C14:0CoA) → CoA + 1,2-ditetradecanoyl-sn-glycerol 3-phosphate in the cytosol. myristoyl-1-acylglycerol-3-phosphate O-acyltransferase (EC 2.3.1.51), encoded by HMPREF7545_RS02655.
- CTP + H+ + 1,2-ditetradecanoyl-sn-glycerol 3-phosphate → CDP-1,2-ditetradecanoylglycerol + Diphosphate in the cytosol. CDP-diacylglycerol synthetase (n-C14:0) (EC 2.7.7.41), encoded by HMPREF7545_RS01500.
- CDP-1,2-ditetradecanoylglycerol + L-serine → CMP + H+ + phosphatidylserine (ditetradecanoyl, n-C14:0) in the cytosol. Phosphatidylserine syntase (n-C14:0) (EC 2.7.8.8), encoded by pssA [HMPREF7545_RS08660].
- H+ + phosphatidylserine (ditetradecanoyl, n-C14:0) → CO2 + phosphatidylethanolamine (ditetradecanoyl, n-C14:0) in the cytosol. Phosphatidylserine decarboxylase (n-C14:0) (EC 4.1.1.65), encoded by HMPREF7545_RS08665.
- 1-octadecanoyl-sn-glycerol 3-phosphate + Stearoyl-CoA (n-C18:0CoA) → CoA + 1,2-dioctadecanoyl-sn-glycerol 3-phosphate in the cytosol. stearoyl-1-acylglycerol-3-phosphate O-acyltransferase (EC 2.3.1.51), encoded by HMPREF7545_RS02655.
- H+ + 1,2-dioctadecanoyl-sn-glycerol 3-phosphate + Phosphatidylglycerol (dioctadecanoyl, n-C18:0) → cardiolipin (tetraoctadecanoyl, n-C18:0) + H2O in the cytosol. cardiolipin hydrolase periplasm n C18 0, no gene assigned.
- 2 Phosphatidylglycerol (dioctadecanoyl, n-C18:0) ⇌ cardiolipin (tetraoctadecanoyl, n-C18:0) + Glycerol in the cytosol. stearoyl-cardiolipin synthase (EC 2.7.8.-), no gene assigned.
- 2 Phosphatidylglycerol (14-methyl-hexadecanoyl, anteiso-C17) ⇌ cardiolipin (14-methyl-hexadecanoyl, anteiso-C17) + Glycerol in the cytosol. anteisoheptadecanoyl-cardiolipin synthase (EC 2.7.8.-), no gene assigned.
- 2 Phosphatidylglycerol (15-methyl-hexadecanoyl, iso-C17) ⇌ cardiolipin (15-methyl-hexadecanoyl, iso-C17) + Glycerol in the cytosol. isoheptadecanoyl-cardiolipin synthase (EC 2.7.8.-), no gene assigned.
- CTP + H+ + 1,2-dioctadecanoyl-sn-glycerol 3-phosphate → CDP-1,2-dioctadecanoylglycerol + Diphosphate in the cytosol. CDP-diacylglycerol synthetase (n-C18:0) (EC 2.7.7.41), encoded by HMPREF7545_RS01500.
- CDP-1,2-dioctadecanoylglycerol + L-serine → CMP + H+ + phosphatidylserine (dioctadecanoyl, n-C18:0) in the cytosol. Phosphatidylserine syntase (n-C18:0) (EC 2.7.8.8), encoded by pssA [HMPREF7545_RS08660].
- H+ + phosphatidylserine (dioctadecanoyl, n-C18:0) → CO2 + phosphatidylethanolamine (dioctadecanoyl, n-C18:0) in the cytosol. Phosphatidylserine decarboxylase (n-C18:0) (EC 4.1.1.65), encoded by HMPREF7545_RS08665.
- 1-hexadecanoyl-sn-glycerol 3-phosphate + Palmitoyl-CoA (n-C16:0CoA) → CoA + 1,2-dihexadecanoyl-sn-glycerol 3-phosphate in the cytosol. palmitoyl-1-acylglycerol-3-phosphate O-acyltransferase (EC 2.3.1.51), encoded by HMPREF7545_RS02655.
- CTP + H+ + 1,2-dihexadecanoyl-sn-glycerol 3-phosphate → CDP-1,2-dihexadecanoylglycerol + Diphosphate in the cytosol. CDP-diacylglycerol synthetase (n-C16:0) (EC 2.7.7.41), encoded by HMPREF7545_RS01500.
- CDP-1,2-dihexadecanoylglycerol + L-serine → CMP + H+ + phosphatidylserine (dihexadecanoyl, n-C16:0) in the cytosol. Phosphatidylserine syntase (n-C16:0) (EC 2.7.8.8), encoded by pssA [HMPREF7545_RS08660].
- H+ + phosphatidylserine (dihexadecanoyl, n-C16:0) → CO2 + phosphatidylethanolamine (dihexadecanoyl, n-C16:0) in the cytosol. Phosphatidylserine decarboxylase (n-C16:0) (EC 4.1.1.65), encoded by HMPREF7545_RS08665.
- 1-isotetradecanoyl-sn-glycerol 3-phosphate (12-methyl-tridecanoyl, iso-C14) + fa1coa,Iso-C14:0 CoA Isotetradecanoyl-CoA → CoA + H+ + 1,2-diisotetradecanoyl-sn-glycerol 3-phosphate (12-methyl-tridecanoyl, iso-C14) in the cytosol. isotetradecanoyl-1-acylglycerol-3-phosphate O-acyltransferase (EC 2.3.1.51), encoded by HMPREF7545_RS02655.
- CTP + H+ + 1,2-diisotetradecanoyl-sn-glycerol 3-phosphate (12-methyl-tridecanoyl, iso-C14) → CDP-1,2-diisotetradecanoylglycerol (12-methyl-tridecanoyl, iso-C14) + Diphosphate in the cytosol. isotetradecanoyl-phosphatidate cytidylyltransferase (EC 2.7.7.41), encoded by HMPREF7545_RS01500.
- CDP-1,2-diisotetradecanoylglycerol (12-methyl-tridecanoyl, iso-C14) + L-serine → CMP + H+ + Phosphatidylserine (12-methyl-tridecanoyl, iso-C14) in the cytosol. isotetradecanoyl-CDPdiacylglycerol-serine O-phosphatidyltransferase (EC 2.7.8.8), encoded by pssA [HMPREF7545_RS08660].
- H+ + Phosphatidylserine (12-methyl-tridecanoyl, iso-C14) → CO2 + Phosphatidylethanolamine (12-methyl-tridecanoyl, iso-C14) in the cytosol. isotetradecanoyl-phosphatidylserine decarboxylase (EC 4.1.1.65), encoded by HMPREF7545_RS08665.
- Glycerol 3-phosphate + H+ + fa1coa,Iso-C14:0 CoA Isotetradecanoyl-CoA → 1-isotetradecanoyl-sn-glycerol 3-phosphate (12-methyl-tridecanoyl, iso-C14) + CoA in the cytosol. isotetradecanoyl-glycerol-3-phosphate O-acyltransferase (EC 2.3.1.15), encoded by plsX [HMPREF7545_RS09415] and plsY [HMPREF7545_RS03485].
- 1-isopentadecanoyl-sn-glycerol 3-phosphate (13-methyl-tetradecanoyl, iso-C15) + fa3coa,Iso-C15:0 CoA Isopentadecanoyl-CoA → CoA + H+ + 1,2-diisopentadecanoyl-sn-glycerol 3-phosphate (13-methyl-tetradecanoyl, iso-C15) in the cytosol. isopentadecanoyl-1-acylglycerol-3-phosphate O-acyltransferase (EC 2.3.1.51), encoded by HMPREF7545_RS02655.
- CTP + H+ + 1,2-diisopentadecanoyl-sn-glycerol 3-phosphate (13-methyl-tetradecanoyl, iso-C15) → CDP-1,2-diisopentadecanoylglycerol (13-methyl-tetradecanoyl, iso-C15) + Diphosphate in the cytosol. isopentadecanoyl-phosphatidate cytidylyltransferase (EC 2.7.7.41), encoded by HMPREF7545_RS01500.
- CDP-1,2-diisopentadecanoylglycerol (13-methyl-tetradecanoyl, iso-C15) + L-serine → CMP + H+ + Phosphatidylserine (13-methyl-tetradecanoyl, iso-C15) in the cytosol. isopentadecanoyl-CDPdiacylglycerol-serine O-phosphatidyltransferase (EC 2.7.8.8), encoded by pssA [HMPREF7545_RS08660].
- H+ + Phosphatidylserine (13-methyl-tetradecanoyl, iso-C15) → CO2 + Phosphatidylethanolamine (13-methyl-tetradecanoyl, iso-C15) in the cytosol. isopentadecanoyl-phosphatidylserine decarboxylase (EC 4.1.1.65), encoded by HMPREF7545_RS08665.
- Glycerol 3-phosphate + H+ + fa3coa,Iso-C15:0 CoA Isopentadecanoyl-CoA → 1-isopentadecanoyl-sn-glycerol 3-phosphate (13-methyl-tetradecanoyl, iso-C15) + CoA in the cytosol. isopentadecanoyl-glycerol-3-phosphate O-acyltransferase (EC 2.3.1.15), encoded by plsY [HMPREF7545_RS03485] and plsX [HMPREF7545_RS09415].
- 1-isoheptadecanoyl-sn-glycerol 3-phosphate (15-methyl-hexadecanoyl, iso-C17) + fa11coa, Iso-C17:0 CoA Isoheptadecanoyl-CoA → CoA + 1,2-diisoheptadecanoyl-sn-glycerol 3-phosphate (15-methyl-hexadecanoyl, iso-C17) in the cytosol. isoheptadecanoyl-1-acylglycerol-3-phosphate O-acyltransferase (EC 2.3.1.51), encoded by HMPREF7545_RS02655.
- CTP + H+ + 1,2-diisoheptadecanoyl-sn-glycerol 3-phosphate (15-methyl-hexadecanoyl, iso-C17) → CDP-1,2-diisoheptadecanoylglycerol (15-methyl-hexadecanoyl, iso-C17) + Diphosphate in the cytosol. isoheptadecanoyl-phosphatidate cytidylyltransferase (EC 2.7.7.41), encoded by HMPREF7545_RS01500.
- CDP-1,2-diisoheptadecanoylglycerol (15-methyl-hexadecanoyl, iso-C17) + Glycerol 3-phosphate → CMP + H+ + Phosphatidylglycerophosphate (15-methyl-hexadecanoyl, iso-C17) in the cytosol. isoheptadecanoyl-CDPdiacylglycerolsn-glycerol-3-phosphate 3-phosphatidyltransferase (EC 2.7.8.5), no gene assigned.
- H2O + Phosphatidylglycerophosphate (15-methyl-hexadecanoyl, iso-C17) → Phosphatidylglycerol (15-methyl-hexadecanoyl, iso-C17) + phosphate in the cytosol. isoheptadecanoyl-Phosphatidylglycerophosphate phosphohydrolase (EC 3.1.3.27), no gene assigned.
- CDP-1,2-diisoheptadecanoylglycerol (15-methyl-hexadecanoyl, iso-C17) + L-serine → CMP + H+ + Phosphatidylserine (15-methyl-hexadecanoyl, iso-C17) in the cytosol. isoheptadecanoyl-CDPdiacylglycerol-serine O-phosphatidyltransferase (EC 2.7.8.8), encoded by pssA [HMPREF7545_RS08660].
- H+ + Phosphatidylserine (15-methyl-hexadecanoyl, iso-C17) → CO2 + Phosphatidylethanolamine (15-methyl-hexadecanoyl, iso-C17) in the cytosol. isoheptadecanoyl-phosphatidylserine decarboxylase (EC 4.1.1.65), encoded by HMPREF7545_RS08665.
- Glycerol 3-phosphate + fa11coa, Iso-C17:0 CoA Isoheptadecanoyl-CoA → 1-isoheptadecanoyl-sn-glycerol 3-phosphate (15-methyl-hexadecanoyl, iso-C17) + CoA in the cytosol. isoheptadecanoyl-glycerol-3-phosphate O-acyltransferase (EC 2.3.1.15), encoded by plsX [HMPREF7545_RS09415] and plsY [HMPREF7545_RS03485].
- 1-isohexadecanoyl-sn-glycerol 3-phosphate (14-methyl-pentadecanoyl, iso-C16) + fa6coa,Iso-C16:0 CoA Isohexadecanoyl-CoA → CoA + H+ + 1,2-diisohexadecanoyl-sn-glycerol 3-phosphate (14-methyl-pentadecanoyl, iso-C16) in the cytosol. isohexadecanoyl-1-acylglycerol-3-phosphate O-acyltransferase (EC 2.3.1.51), encoded by HMPREF7545_RS02655.
- CTP + H+ + 1,2-diisohexadecanoyl-sn-glycerol 3-phosphate (14-methyl-pentadecanoyl, iso-C16) → CDP-1,2-diisohexadecanoylglycerol (14-methyl-pentadecanoyl, iso-C16) + Diphosphate in the cytosol. isohexadecanoyl-phosphatidate cytidylyltransferase (EC 2.7.7.41), encoded by HMPREF7545_RS01500.
- CDP-1,2-diisohexadecanoylglycerol (14-methyl-pentadecanoyl, iso-C16) + L-serine → CMP + H+ + Phosphatidylserine (14-methyl-pentadecanoyl, iso-C16) in the cytosol. isohexadecanoyl-CDPdiacylglycerol-serine O-phosphatidyltransferase (EC 2.7.8.8), encoded by pssA [HMPREF7545_RS08660].
- H+ + Phosphatidylserine (14-methyl-pentadecanoyl, iso-C16) → CO2 + Phosphatidylethanolamine (14-methyl-pentadecanoyl, iso-C16) in the cytosol. isohexadecanoyl-phosphatidylserine decarboxylase (EC 4.1.1.65), encoded by HMPREF7545_RS08665.
- Glycerol 3-phosphate + H+ + fa6coa,Iso-C16:0 CoA Isohexadecanoyl-CoA → 1-isohexadecanoyl-sn-glycerol 3-phosphate (14-methyl-pentadecanoyl, iso-C16) + CoA in the cytosol. isohexadecanoyl-glycerol-3-phosphate O-acyltransferase (EC 2.3.1.15), encoded by plsY [HMPREF7545_RS03485] and plsX [HMPREF7545_RS09415].
- 1-anteisopentadecanoyl-sn-glycerol 3-phosphate (12-methyl-tetradecanoyl, anteiso-C15) + fa4coa,Anteiso-C15:0 CoA Anteisopentadecanoyl-CoA → CoA + H+ + 1,2-dianteisopentadecanoyl-sn-glycerol 3-phosphate (12-methyl-tetradecanoyl, anteiso-C15) in the cytosol. anteisopentadecanoyl-1-acylglycerol-3-phosphate O-acyltransferase (EC 2.3.1.51), encoded by HMPREF7545_RS02655.
- CTP + H+ + 1,2-dianteisopentadecanoyl-sn-glycerol 3-phosphate (12-methyl-tetradecanoyl, anteiso-C15) → CDP-1,2-dianteisopentadecanoylglycerol (12-methyl-tetradecanoyl, anteiso-C15) + Diphosphate in the cytosol. anteisopentadecanoyl-phosphatidate cytidylyltransferase (EC 2.7.7.41), encoded by HMPREF7545_RS01500.
- CDP-1,2-dianteisopentadecanoylglycerol (12-methyl-tetradecanoyl, anteiso-C15) + L-serine → CMP + H+ + Phosphatidylserine (12-methyl-tetradecanoyl, anteiso-C15) in the cytosol. anteisopentadecanoyl-CDPdiacylglycerol-serine O-phosphatidyltransferase (EC 2.7.8.8), encoded by pssA [HMPREF7545_RS08660].
- H+ + Phosphatidylserine (12-methyl-tetradecanoyl, anteiso-C15) → CO2 + Phosphatidylethanolamine (12-methyl-tetradecanoyl, anteiso-C15) in the cytosol. anteisopentadecanoyl-phosphatidylserine decarboxylase (EC 4.1.1.65), encoded by HMPREF7545_RS08665.
- fa4coa,Anteiso-C15:0 CoA Anteisopentadecanoyl-CoA + Glycerol 3-phosphate + H+ → 1-anteisopentadecanoyl-sn-glycerol 3-phosphate (12-methyl-tetradecanoyl, anteiso-C15) + CoA in the cytosol. anteisopentadecanoyl-glycerol-3-phosphate O-acyltransferase (EC 2.3.1.15), encoded by plsY [HMPREF7545_RS03485] and plsX [HMPREF7545_RS09415].
- 1-anteisoheptadecanoyl-sn-glycerol 3-phosphate (14-methyl-hexadecanoyl, anteiso-C17) + fa12coa,Anteiso-C17:0 CoA Anteisoheptadecanoyl-CoA → CoA + 1,2-dianteisoheptadecanoyl-sn-glycerol 3-phosphate (14-methyl-hexadecanoyl, anteiso-C17) in the cytosol. anteisoheptadecanoyl-1-acylglycerol-3-phosphate O-acyltransferase (EC 2.3.1.51), encoded by HMPREF7545_RS02655.
- CTP + H+ + 1,2-dianteisoheptadecanoyl-sn-glycerol 3-phosphate (14-methyl-hexadecanoyl, anteiso-C17) → CDP-1,2-dianteisoheptadecanoylglycerol (14-methyl-hexadecanoyl, anteiso-C17) + Diphosphate in the cytosol. anteisoheptadecanoyl-phosphatidate cytidylyltransferase (EC 2.7.7.41), encoded by HMPREF7545_RS01500.
- CDP-1,2-dianteisoheptadecanoylglycerol (14-methyl-hexadecanoyl, anteiso-C17) + Glycerol 3-phosphate → CMP + H+ + Phosphatidylglycerophosphate (14-methyl-hexadecanoyl, anteiso-C17) in the cytosol. anteisoheptadecanoyl-CDPdiacylglycerolsn-glycerol-3-phosphate 3-phosphatidyltransferase (EC 2.7.8.5), no gene assigned.
- H2O + Phosphatidylglycerophosphate (14-methyl-hexadecanoyl, anteiso-C17) → Phosphatidylglycerol (14-methyl-hexadecanoyl, anteiso-C17) + phosphate in the cytosol. anteisoheptadecanoyl-Phosphatidylglycerophosphate phosphohydrolase (EC 3.1.3.27), no gene assigned.
- CDP-1,2-dianteisoheptadecanoylglycerol (14-methyl-hexadecanoyl, anteiso-C17) + L-serine → CMP + H+ + Phosphatidylserine (14-methyl-hexadecanoyl, anteiso-C17) in the cytosol. anteisoheptadecanoyl-CDPdiacylglycerol-serine O-phosphatidyltransferase (EC 2.7.8.8), encoded by pssA [HMPREF7545_RS08660].
- H+ + Phosphatidylserine (14-methyl-hexadecanoyl, anteiso-C17) → CO2 + Phosphatidylethanolamine (14-methyl-hexadecanoyl, anteiso-C17) in the cytosol. anteisoheptadecanoyl-phosphatidylserine decarboxylase (EC 4.1.1.65), encoded by HMPREF7545_RS08665.
- fa12coa,Anteiso-C17:0 CoA Anteisoheptadecanoyl-CoA + Glycerol 3-phosphate → 1-anteisoheptadecanoyl-sn-glycerol 3-phosphate (14-methyl-hexadecanoyl, anteiso-C17) + CoA in the cytosol. anteisoheptadecanoyl-glycerol-3-phosphate O-acyltransferase (EC 2.3.1.15), encoded by plsY [HMPREF7545_RS03485] and plsX [HMPREF7545_RS09415].
- Dodecanoyl-ACP (n-C12:0ACP) + Glycerol 3-phosphate → 1-acyl-sn-glycerol 3-phosphate(2-) + acyl carrier protein in the cytosol. glycerol-3-phosphate acyltransferase (C12:0) (EC 2.3.1.15), encoded by plsX [HMPREF7545_RS09415] and plsY [HMPREF7545_RS03485].
- 1-acyl-sn-glycerol 3-phosphate(2-) + Dodecanoyl-ACP (n-C12:0ACP) → acyl carrier protein + 1,2-didodecanoyl-sn-glycerol 3-phosphate in the cytosol. 1-tetradecanoyl-sn-glycerol 3-phosphate O-acyltransferase (n-C12:0) (EC 2.3.1.51), encoded by HMPREF7545_RS02655.
- CTP + H+ + 1,2-didodecanoyl-sn-glycerol 3-phosphate → CDP-1,2-didodecanoylglycerol + Diphosphate in the cytosol. CDP-diacylglycerol synthetase (n-C12:0) (EC 2.7.7.41), encoded by HMPREF7545_RS01500.
- CDP-1,2-didodecanoylglycerol + L-serine → CMP + H+ + phosphatidylserine (didodecanoyl, n-C12:0) in the cytosol. Phosphatidylserine syntase (n-C12:0) (EC 2.7.8.8), encoded by pssA [HMPREF7545_RS08660].
- H+ + phosphatidylserine (didodecanoyl, n-C12:0) → CO2 + phosphatidylethanolamine (didodecanoyl, n-C12:0) in the cytosol. Phosphatidylserine decarboxylase (n-C12:0) (EC 4.1.1.65), encoded by HMPREF7545_RS08665.
- Glycerol 3-phosphate + Myristoyl-ACP (n-C14:0ACP) → 1-tetradecanoyl-sn-glycerol 3-phosphate + acyl carrier protein in the cytosol. glycerol-3-phosphate acyltransferase (C14:0) (EC 2.3.1.15), encoded by plsY [HMPREF7545_RS03485] and plsX [HMPREF7545_RS09415].
- 1-tetradecanoyl-sn-glycerol 3-phosphate + Myristoyl-ACP (n-C14:0ACP) → acyl carrier protein + 1,2-ditetradecanoyl-sn-glycerol 3-phosphate in the cytosol. 1-tetradecanoyl-sn-glycerol 3-phosphate O-acyltransferase (n-C14:0) (EC 2.3.1.51), encoded by HMPREF7545_RS02655.
- Glycerol 3-phosphate + cis-tetradec-7-enoyl-[acyl-carrier protein] (n-C14:1) → 1-tetradec-7-enoyl-sn-glycerol 3-phosphate + acyl carrier protein in the cytosol. glycerol-3-phosphate acyltransferase (C14:1) (EC 2.3.1.15), encoded by plsX [HMPREF7545_RS09415] and plsY [HMPREF7545_RS03485].
- 1-tetradec-7-enoyl-sn-glycerol 3-phosphate + cis-tetradec-7-enoyl-[acyl-carrier protein] (n-C14:1) → acyl carrier protein + 1,2-ditetradec-7-enoyl-sn-glycerol 3-phosphate in the cytosol. 1-tetradec-7-enoyl-sn-glycerol 3-phosphate O-acyltransferase (n-C14:1) (EC 2.3.1.51), encoded by HMPREF7545_RS02655.
- CTP + H+ + 1,2-ditetradec-7-enoyl-sn-glycerol 3-phosphate → CDP-1,2-ditetradec-7-enoylglycerol + Diphosphate in the cytosol. CDP-diacylglycerol synthetase (n-C14:1) (EC 2.7.7.41), encoded by HMPREF7545_RS01500.
- CDP-1,2-ditetradec-7-enoylglycerol + L-serine → CMP + H+ + phosphatidylserine (ditetradec-7-enoyl, n-C14:1) in the cytosol. Phosphatidylserine syntase (n-C14:1) (EC 2.7.8.8), encoded by pssA [HMPREF7545_RS08660].
- H+ + phosphatidylserine (ditetradec-7-enoyl, n-C14:1) → CO2 + phosphatidylethanolamine (ditetradec-7-enoyl, n-C14:1) in the cytosol. Phosphatidylserine decarboxylase (n-C14:1) (EC 4.1.1.65), encoded by HMPREF7545_RS08665.
- Glycerol 3-phosphate + Palmitoyl-ACP (n-C16:0ACP) → 1-hexadecanoyl-sn-glycerol 3-phosphate + acyl carrier protein in the cytosol. glycerol-3-phosphate acyltransferase (C16:0) (EC 2.3.1.15), encoded by plsY [HMPREF7545_RS03485] and plsX [HMPREF7545_RS09415].
- 1-hexadecanoyl-sn-glycerol 3-phosphate + Palmitoyl-ACP (n-C16:0ACP) → acyl carrier protein + 1,2-dihexadecanoyl-sn-glycerol 3-phosphate in the cytosol. 1-hexadecanoyl-sn-glycerol 3-phosphate O-acyltransferase (n-C16:0) (EC 2.3.1.51), encoded by HMPREF7545_RS02655.
- Glycerol 3-phosphate + cis-hexadec-9-enoyl-[acyl-carrier protein] (n-C16:1) → 1-hexadec-9-enoyl-sn-glycerol 3-phosphate + acyl carrier protein in the cytosol. glycerol-3-phosphate acyltransferase (C16:1) (EC 2.3.1.15), encoded by plsY [HMPREF7545_RS03485] and plsX [HMPREF7545_RS09415].
- 1-hexadec-9-enoyl-sn-glycerol 3-phosphate + cis-hexadec-9-enoyl-[acyl-carrier protein] (n-C16:1) → acyl carrier protein + 1,2-dihexadec-9-enoyl-sn-glycerol 3-phosphate in the cytosol. 1-hexadec-7-enoyl-sn-glycerol 3-phosphate O-acyltransferase (n-C16:1) (EC 2.3.1.51), encoded by HMPREF7545_RS02655.
- CTP + H+ + 1,2-dihexadec-9-enoyl-sn-glycerol 3-phosphate → CDP-1,2-dihexadec-9-enoylglycerol + Diphosphate in the cytosol. CDP-diacylglycerol synthetase (n-C16:1) (EC 2.7.7.41), encoded by HMPREF7545_RS01500.
- CDP-1,2-dihexadec-9-enoylglycerol + L-serine → CMP + H+ + phosphatidylserine (dihexadec-9-enoyl, n-C16:1) in the cytosol. Phosphatidylserine syntase (n-C16:1) (EC 2.7.8.8), encoded by pssA [HMPREF7545_RS08660].
- H+ + phosphatidylserine (dihexadec-9-enoyl, n-C16:1) → CO2 + phosphatidylethanolamine (dihexadec-9enoyl, n-C16:1) in the cytosol. Phosphatidylserine decarboxylase (n-C16:1) (EC 4.1.1.65), encoded by HMPREF7545_RS08665.
- Glycerol 3-phosphate + Octadecanoyl-ACP (n-C18:0ACP) → 1-octadecanoyl-sn-glycerol 3-phosphate + acyl carrier protein in the cytosol. glycerol-3-phosphate acyltransferase (C18:0) (EC 2.3.1.15), encoded by plsY [HMPREF7545_RS03485] and plsX [HMPREF7545_RS09415].
- 1-octadecanoyl-sn-glycerol 3-phosphate + Octadecanoyl-ACP (n-C18:0ACP) → acyl carrier protein + 1,2-dioctadecanoyl-sn-glycerol 3-phosphate in the cytosol. 1-octadecanoyl-sn-glycerol 3-phosphate O-acyltransferase (n-C18:0) (EC 2.3.1.51), encoded by HMPREF7545_RS02655.
- Glycerol 3-phosphate + cis-octadec-11-enoyl-[acyl-carrier protein] (n-C18:1) → 1-octadec-11-enoyl-sn-glycerol 3-phosphate + acyl carrier protein in the cytosol. glycerol-3-phosphate acyltransferase (C18:1) (EC 2.3.1.15), encoded by plsY [HMPREF7545_RS03485] and plsX [HMPREF7545_RS09415].
- 1-octadec-11-enoyl-sn-glycerol 3-phosphate + cis-octadec-11-enoyl-[acyl-carrier protein] (n-C18:1) → acyl carrier protein + 1,2-dioctadec-11-enoyl-sn-glycerol 3-phosphate in the cytosol. 1-octadec-7-enoyl-sn-glycerol 3-phosphate O-acyltransferase (n-C18:1) (EC 2.3.1.51), encoded by HMPREF7545_RS02655.
- CTP + H+ + 1,2-dioctadec-11-enoyl-sn-glycerol 3-phosphate → CDP-1,2-dioctadec-11-enoylglycerol + Diphosphate in the cytosol. CDP-diacylglycerol synthetase (n-C18:1) (EC 2.7.7.41), encoded by HMPREF7545_RS01500.
- CDP-1,2-dioctadec-11-enoylglycerol + L-serine → CMP + H+ + phosphatidylserine (dioctadec-11-enoyl, n-C18:1) in the cytosol. Phosphatidylserine syntase (n-C18:1) (EC 2.7.8.8), encoded by pssA [HMPREF7545_RS08660].
- H+ + phosphatidylserine (dioctadec-11-enoyl, n-C18:1) → CO2 + phosphatidylethanolamine (dioctadec-11-enoyl, n-C18:1) in the cytosol. Phosphatidylserine decarboxylase (n-C18:1) (EC 4.1.1.65), encoded by HMPREF7545_RS08665.
- Glycerol 3-phosphate + NAD+ ⇌ Dihydroxyacetone phosphate + H+ + NADH in the cytosol. Glycerol-3-Phosphate Dehydrogenase (NAD) (EC 1.1.1.94), encoded by HMPREF7545_RS09285.
- Glycerol 3-phosphate + NADP+ → Dihydroxyacetone phosphate + H+ + NADPH in the cytosol. glycerol-3-phosphate dehydrogenase (NADP) (EC 1.1.1.94), encoded by HMPREF7545_RS09285.

Subsystem: Glycerophospholipid metabolism